SRR9219941.asm1 (Gibbons-Lab/2021_microbiome_course_data): Transport, ABC system
Organism: an organism or community that the file does not name
23 reactions and 27 genes.
The model file names no subsystems; reactions are grouped by the subsystem or pathway that their identifiers have in BiGG, VMH, KEGG or MetaCyc, so a group may be only a fragment of its pathway.

1. GABA transport via ABC system  periplasm
   4-Aminobutanoate [periplasm] + ATP [cytosol] + H2O [cytosol] → 4-Aminobutanoate [cytosol] + ADP [cytosol] + H+ [cytosol] + Phosphate [cytosol]
   Genes: k141_248_36 and k141_58_39 and k141_62_16

2. L Alaninylglutamate  LalaLglu  transport via ABC system  periplasm
   L-alanine-L-glutamate [periplasm] + ATP [cytosol] + H2O [cytosol] → L-alanine-L-glutamate [cytosol] + ADP [cytosol] + H+ [cytosol] + Phosphate [cytosol]
   Genes: k141_88_18 and k141_88_19 and k141_88_20 and k141_88_21 and k141_88_22

3. L Alaninylhistidine  Ala His  transport via ABC system  periplasm
   L alaninylhistidine [periplasm] + ATP [cytosol] + H2O [cytosol] → ADP [cytosol] + L alaninylhistidine [cytosol] + H+ [cytosol] + Phosphate [cytosol]
   Genes: k141_88_18 and k141_88_19 and k141_88_20 and k141_88_21 and k141_88_22

4. L Alaninylleucine  Ala Leu  transport via ABC system  periplasm
   L alaninylleucine [periplasm] + ATP [cytosol] + H2O [cytosol] → ADP [cytosol] + L alaninylleucine [cytosol] + H+ [cytosol] + Phosphate [cytosol]
   Genes: k141_88_18 and k141_88_19 and k141_88_20 and k141_88_21 and k141_88_22

5. L Alaninylthreonine  Ala thr  transport via ABC system  periplasm
   L alaninylthreonine [periplasm] + ATP [cytosol] + H2O [cytosol] → ADP [cytosol] + L alaninylthreonine [cytosol] + H+ [cytosol] + Phosphate [cytosol]
   Genes: k141_88_18 and k141_88_19 and k141_88_20 and k141_88_21 and k141_88_22

6. L Alaninyltryptophan  Ala Trp  transport via ABC system  periplasm
   L alaninyltryptophan [periplasm] + ATP [cytosol] + H2O [cytosol] → ADP [cytosol] + L alaninyltryptophan [cytosol] + H+ [cytosol] + Phosphate [cytosol]
   Genes: k141_88_18 and k141_88_19 and k141_88_20 and k141_88_21 and k141_88_22

7. Carnosine transport via ABC system  periplasm
   ATP [cytosol] + L-Carnosine [periplasm] + H2O [cytosol] → ADP [cytosol] + L-Carnosine [cytosol] + H+ [cytosol] + Phosphate [cytosol]
   Genes: k141_88_18 and k141_88_19 and k141_88_20 and k141_88_21 and k141_88_22

8. D Ornithine transport via ABC system  periplasm
   ATP [cytosol] + H2O [cytosol] + D-Ornithine [periplasm] → ADP [cytosol] + H+ [cytosol] + D-Ornithine [cytosol] + Phosphate [cytosol]
   Genes: k141_185_68 and k141_185_69 and k141_185_70 and k141_58_44

9. D valine transport via ABC system  periplasm
   ATP [cytosol] + H2O [cytosol] + D Valine [periplasm] → ADP [cytosol] + H+ [cytosol] + Phosphate [cytosol] + D Valine [cytosol]
   Genes: k141_261_24 and k141_261_27 and k141_261_28 and k141_261_29 and k141_261_30

10. L Glycinylglutamine  Gly Gln  transport via ABC system  periplasm
   ATP [cytosol] + L glycinylglutamine [periplasm] + H2O [cytosol] → ADP [cytosol] + L glycinylglutamine [cytosol] + H+ [cytosol] + Phosphate [cytosol]
   Genes: k141_88_18 and k141_88_19 and k141_88_20 and k141_88_21 and k141_88_22

11. L Glycinylglutamate  Gly Glu  transport via ABC system  periplasm
   ATP [cytosol] + L glycinylglutamate [periplasm] + H2O [cytosol] → ADP [cytosol] + L glycinylglutamate [cytosol] + H+ [cytosol] + Phosphate [cytosol]
   Genes: k141_88_18 and k141_88_19 and k141_88_20 and k141_88_21 and k141_88_22

12. L Glycinilglycine  Gly Gly  transport via ABC system  periplasm
   ATP [cytosol] + Glycylglycine [periplasm] + H2O [cytosol] → ADP [cytosol] + Glycylglycine [cytosol] + H+ [cytosol] + Phosphate [cytosol]
   Genes: k141_88_18 and k141_88_19 and k141_88_20 and k141_88_21 and k141_88_22

13. L Glycinylmethionine  Gly Met  transport via ABC system  periplasm
   ATP [cytosol] + L Glycinylmethionine [periplasm] + H2O [cytosol] → ADP [cytosol] + L Glycinylmethionine [cytosol] + H+ [cytosol] + Phosphate [cytosol]
   Genes: k141_88_18 and k141_88_19 and k141_88_20 and k141_88_21 and k141_88_22

14. L Glycinilphenylalanin  Gly Phe  transport via ABC system  periplasm
   ATP [cytosol] + Glycylphenylalanine [periplasm] + H2O [cytosol] → ADP [cytosol] + Glycylphenylalanine [cytosol] + H+ [cytosol] + Phosphate [cytosol]
   Genes: k141_88_18 and k141_88_19 and k141_88_20 and k141_88_21 and k141_88_22

15. L Glycinylserine  Gly Ser  transport via ABC system  periplasm
   ATP [cytosol] + L glycinylserine [periplasm] + H2O [cytosol] → ADP [cytosol] + L glycinylserine [cytosol] + H+ [cytosol] + Phosphate [cytosol]
   Genes: k141_88_18 and k141_88_19 and k141_88_20 and k141_88_21 and k141_88_22

16. L Histidinylglycine  His Gly  transport via ABC system  periplasm
   ATP [cytosol] + H2O [cytosol] + L histidinylglycine [periplasm] → ADP [cytosol] + H+ [cytosol] + L histidinylglycine [cytosol] + Phosphate [cytosol]
   Genes: k141_88_18 and k141_88_19 and k141_88_20 and k141_88_21 and k141_88_22

17. L Histidinylhistidine  His His  transport via ABC system  periplasm
   ATP [cytosol] + H2O [cytosol] + L histidinylhistidine [periplasm] → ADP [cytosol] + H+ [cytosol] + L histidinylhistidine [cytosol] + Phosphate [cytosol]
   Genes: k141_88_18 and k141_88_19 and k141_88_20 and k141_88_21 and k141_88_22

18. L leucylleucine  leuleu  transport via ABC system  periplasm
   ATP [cytosol] + H2O [cytosol] + Leucylleucine [periplasm] → ADP [cytosol] + H+ [cytosol] + Leucylleucine [cytosol] + Phosphate [cytosol]
   Genes: k141_88_18 and k141_88_19 and k141_88_20 and k141_88_21 and k141_88_22

19. Phenylacetaldehyde transport via ABC system  periplasm
   ATP [cytosol] + H2O [cytosol] + Phenylacetaldehyde [periplasm] → ADP [cytosol] + H+ [cytosol] + Phenylacetaldehyde [cytosol] + Phosphate [cytosol]
   Genes: k141_58_97

20. Phenyl ethylamine transport via ABC system  periplasm
   ATP [cytosol] + H2O [cytosol] + Phenethylamine [periplasm] → ADP [cytosol] + H+ [cytosol] + Phenethylamine [cytosol] + Phosphate [cytosol]
   Genes: k141_58_97

21. Siroheme transport via ABC system  periplasm to cytosol
   ATP [cytosol] + H2O [cytosol] + Siroheme [periplasm] → ADP [cytosol] + H+ [cytosol] + Phosphate [cytosol] + Siroheme [cytosol]
   Genes: k141_202_86 and k141_202_88 and k141_85_2

22. Urea transport via ABC system (periplasm)
   ATP [cytosol] + H2O [cytosol] + Urea [periplasm] → ADP [cytosol] + H+ [cytosol] + Phosphate [cytosol] + Urea [cytosol]
   Genes: k141_261_27 and k141_261_29 and k141_261_30

23. Pentanesulfonate transport via ABC system  periplasm
   ATP [cytosol] + H2O [cytosol] + Pentanesulfonate [periplasm] → ADP [cytosol] + H+ [cytosol] + Pentanesulfonate [cytosol] + Phosphate [cytosol]
   Genes: (k141_58_116 and k141_58_117 and k141_58_119) or (k141_89_125 and k141_89_126 and k141_89_127)

Genes: k141_248_36, k141_58_39, k141_62_16, k141_88_18, k141_88_19, k141_88_20, k141_88_21, k141_88_22, k141_185_68, k141_185_69, k141_185_70, k141_58_44, k141_261_24, k141_261_27, k141_261_28, k141_261_29, k141_261_30, k141_58_97, k141_202_86, k141_202_88, k141_85_2, k141_58_116, k141_58_117, k141_58_119, k141_89_125, k141_89_126, k141_89_127